NAD metabolism in Bacillus cereus VD048
Subsystem of AGORA2 Bacillus cereus VD048, a genome-scale metabolic model of Bacillus cereus VD048, version 2.01. It holds 18 reactions and 30 genes.

1. L-aspartate oxidase, EC 1.4.3.16
   L-aspartate + H2O + O2 => Hydrogen peroxide + Ammonium + Oxaloacetate  (cytosol)
   Genes: IIG_RS02315 or WP_002015388.1

2. L-aspartate oxidase, EC 1.4.3.16
   L-aspartate + Fumarate => H+ + Iminoaspartate + Succinate  (cytosol)

3. quinolinate synthase, EC 4.1.99.-
   Dihydroxyacetone phosphate + Iminoaspartate => 2 H2O + phosphate + quinolinate(2-)  (cytosol)
   Genes: 1053226.3.449.peg

4. Nicotinate-Nucleotide Diphosphorylase (Carboxylating), EC 2.4.2.19
   2 H+ + 5-Phospho-alpha-D-ribose 1-diphosphate + quinolinate(2-) => CO2 + Nicotinate D-ribonucleotide + Diphosphate  (cytosol)
   Genes: 1053226.3.448.peg

5. Nicotinate-Nucleotide Adenylyltransferase, EC 2.7.7.1, 2.7.7.18
   ATP + H+ + Nicotinate D-ribonucleotide => Deamino-NAD+ + Diphosphate  (cytosol)
   Genes: 1053226.3.542_4.peg

6. NAD synthase (nh3), EC 6.3.1.5, 6.3.5.1
   ATP + Deamino-NAD+ + Ammonium => AMP + H+ + NAD+ + Diphosphate  (cytosol)
   Genes: 1053226.3.2926.peg

7. Nicotinate-nucleotide dimethylbenzimidazole phosphoribosyltransferase, EC 2.4.2.21
   5,6-Dimethylbenzimidazole + Nicotinate D-ribonucleotide => N1-(5-Phospho-alpha-D-ribosyl)-5,6-dimethylbenzimidazole + H+ + Nicotinate  (cytosol)

8. NAPRTase, EC 2.4.2.11
   H+ + Nicotinate + 5-Phospho-alpha-D-ribose 1-diphosphate => Nicotinate D-ribonucleotide + Diphosphate  (cytosol)
   Genes: WP_002010465.1 or IIG_RS01120 or IIG_RS27630 or WP_002015597.1

9. Nicotinate D-Ribonucleotide Phosphohydrolase, EC 3.1.3.-, 3.1.3.5
   H2O + Nicotinate D-ribonucleotide => Nicotinate D-ribonucleoside + phosphate  (cytosol)
   Genes: IIG_RS03910

10. nucleotide phosphatase, EC 2.4.2.1
   H+ + Nicotinate + alpha-D-Ribose 1-phosphate <=> Nicotinate D-ribonucleoside + phosphate  (cytosol)
   Genes: (IIG_RS16650 or IIG_RS03980 or IIG_RS23415) or (WP_000110704.1 or WP_001078443.1)

11. Nicotinamide-D-Ribonucleotide Amidohydrolase, EC 3.5.1.42
   H2O + NMN <=> Ammonium + Nicotinate D-ribonucleotide  (cytosol)
   Genes: WP_002165670.1 or WP_002013812.1 or IIG_RS08355 or WP_002013570.1 or IIG_RS10860 or IIG_RS09440

12. L-aspartate oxidase, EC 1.4.3.16
   L-aspartate + O2 => Hydrogen peroxide + H+ + Iminoaspartate  (cytosol)
   Genes: 1053226.3.447.peg

13. NAD Kinase, EC 2.7.1.23
   ATP + NAD+ => ADP + H+ + NADP+  (cytosol)
   Genes: IIG_RS17920 or WP_002011365.1

14. NAD kinase (dTTP), EC 2.7.1.23
   dTTP + NAD+ => dTDP + H+ + NADP+  (cytosol)
   Genes: IIG_RS17920 or WP_002011365.1

15. nicotinamide-nucleotide adenylyltransferase, EC 2.7.7.1, 2.7.7.18
   ATP + H+ + NMN => NAD+ + Diphosphate  (cytosol)
   Genes: IIG_RS03095 or IIG_RS02785

16. NMN phosphatase, EC 3.1.3.2
   ADP + H+ + NMN => ATP + N-Ribosylnicotinamide  (cytosol)
   Genes: IIG_RS05375

17. Purine-Nucleoside Phosphorylase, EC 2.4.2.-, 2.4.2.1
   phosphate + N-Ribosylnicotinamide <=> H+ + Nicotinamide + alpha-D-Ribose 1-phosphate  (cytosol)
   Genes: (IIG_RS03980 or IIG_RS23415 or IIG_RS16650) or IIG_RS03980 or (WP_001078443.1 or WP_000110704.1)

18. nicotinamidase, EC 3.5.1.19
   H2O + Nicotinamide => Nicotinate + Ammonium  (cytosol)
   Genes: IIG_RS13300 or IIG_RS29855

Genes: IIG_RS02315, WP_002015388.1, 1053226.3.447.peg, IIG_RS17920, WP_002011365.1, 1053226.3.2926.peg, WP_002010465.1, IIG_RS01120, IIG_RS27630, WP_002015597.1, IIG_RS03095, IIG_RS02785, IIG_RS05375, IIG_RS13300, IIG_RS29855, 1053226.3.542_4.peg, 1053226.3.448.peg, IIG_RS16650, IIG_RS03980, IIG_RS23415, WP_000110704.1, WP_001078443.1, IIG_RS03910, 1053226.3.449.peg, WP_002165670.1, WP_002013812.1, IIG_RS08355, WP_002013570.1, IIG_RS10860, IIG_RS09440